Reactions with no subsystem in Helicobacter suis
Subsystem of 104628.50 (emmamglass/ProbioticsAndWomensHealth), a genome-scale metabolic model of Helicobacter suis. It holds 92 reactions and 66 genes.
The model names genes by KEGG entries, such as dal:Dalk_2742. These are probably homologs, not this organism's own genes.

1. 3'(2'),5'-BISPHOSPHATE-NUCLEOTIDASE-RXN (rxn32810_c), EC 3.1.3.7
   Adenosine 3-5-bisphosphate + H2O -> Phosphate + AMP  (cytosol)
   Genes: dal:Dalk_2742 or kst:KSMBR1_2007 or ran:Riean_R0027

2. tRNA-guanine:queuine tRNA-ribosyltransferase (rxn06485_c), EC 2.4.2.29
   Base Q + tRNA guanine <-> tRNA queuine + Guanine  (cytosol)
   Genes: psf:PSE_3210 or hbi:HBZC1_06140

3. 2-oxoglutarate synthase (rxn31312_c), EC 1.2.7.3
   Succinyl-CoA + Reducedferredoxin + CO2 + H+ <-> Oxidizedferredoxin + CoA + 2-Oxoglutarate  (cytosol)
   Genes: hhm:BN341_4450 or hfe:HFELIS_09240 or hfe:HFELIS_09220 or hfe:HFELIS_09230

4. Oxalosuccinate Carboxy-Lyase (2-Oxoglutarate-Forming) (rxn05794_c), EC 1.1.1.42
   NADP + 2 H+ + Oxalosuccinate <-> NADPH + CO2 + 2-Oxoglutarate  (cytosol)

5. (FeFe)-hydrogenase (rxn35454_c), EC 1.12.7.2, 1.12.99.-
   2 H+ + 2 Reducedferredoxin <-> H2 + 2 Oxidizedferredoxin  (cytosol)
   Genes: barc:AOA65_1904 or atm:ANT_22050 or emi:Emin_1130

6. rxn41598_c, EC 1.18.6.2
   40 H2O + 40 ATP + N2 + 12 Reduced-ferredoxins <-> 40 ADP + 40 Phosphate + 2 NH3 + 26 H+ + 3 H2 + 12 Oxidized-ferredoxins  (cytosol)

7. Monocarboxylic acid amide amidohydrolase (rxn06522_c), EC 3.5.1.4
   Monocarboxylic acid amide + H2O <-> Carboxylic acid + NH3  (cytosol)
   Genes: hbi:HBZC1_15800 or lagg:B0E33_10030

8. 3-Methyl-2-Oxobutanoate:Lipoamide Oxidoreductase(Decarboxylating And Acceptor-2-Methylpropanoylating) (rxn30541_c), EC 1.2.4.4
   3-Methyl-2-oxobutanoate + Lipoamide + H+ -> S-(2-Methylpropionyl)-dihydrolipoamide + CO2  (cytosol)
   Genes: vbs:EGM51_15505

9. 2-oxoisovalerate dehydrogenase, putative / 3-methyl-2-oxobutanoate dehydrogenase, putative / branched-chain alpha-keto acid dehydrogenase E1 alpha subunit, putative (rxn31250_c), EC 1.2.4.4
   2-Oxo-3-methylvalerate + H+ + Lipoamide <-> S-(2-Methylbutanoyl)-dihydrolipoamide + CO2  (cytosol)
   Genes: vbs:EGM51_15505

10. Pled (rxn26310_c), EC 2.7.7.65
   2 GTP <-> 2 PPi + 2 H+ + cdiGMP  (cytosol)
   Genes: gen:GM3709_169 or baci:B1NLA3E_07940 or vbh:CMV30_08950 or tai:Taci_0355 or dwd:DSCW_56680 or paco:AACT_2886 or gpi:GPICK_00345

11. Phosphodiesterase (Misleading) (rxn26073_c), EC 3.1.4.52
   cdiGMP + H2O <-> 5'-Phosphoguanylyl(3'->5')guanosine + H+  (cytosol)
   Genes: sks:FCN78_13890 or zdf:AN401_00140 or mad:HP15_p187g91 or amal:I607_15875 or cja:CJA_3714

12. N-acyl-L-homoserine-lactone lactonohydrolase (rxn14399_c), EC 3.1.1.81
   N-Acyl-L-homoserine lactone + H2O <-> N-Acyl-L-homoserine + H+  (cytosol)
   Genes: shi:Shel_18590

13. O3-Acetyl-L-serine acetate-lyase (adding hydrogen sulfide) (rxn33241_c), EC 2.5.1.47, 2.5.1.49
   H2S2O3 + trdrd + O-Acetyl-L-serine <-> Sulfite + trdox + Acetate + H+ + L-Cysteine  (cytosol)
   Genes: hfe:HFELIS_01410 or hpys:HPSA20_0125

14. Threonine dehydrogenase (rxn13143_c)
   H2O + NAD + L-Threonine <-> NADH + Acetate + Glycine + 2 H+  (cytosol)

15. Citrate Oxaloacetate-Lyase (Forming Acetate From The Pro-S Carboxymethyl Group Of Citrate) (rxn00265_c), EC 4.1.3.6
   Citrate <-> Acetate + Oxaloacetate  (cytosol)

16. Protein biosynthesis (protein_rxn)
   0.5 L-Alanine + 0.25 L-Arginine + 0.5 L-Asparagine + 0.5 L-Aspartate + 0.05 L-Cysteine + 0.25 L-Glutamine + 0.5 L-Glutamate + 0.5 Glycine + 0.05 L-Histidine + 0.5 L-Isoleucine + 0.5 L-Leucine + 0.5 L-Lysine + 0.25 L-Methionine + 0.5 L-Phenylalanine + 0.25 L-Proline + 0.5 L-Serine + 0.5 L-Threonine + 0.05 L-Tryptophan + 0.25 L-Tyrosine + 0.5 L-Valine + H2O + 20 ATP -> Protein biosynthesis + 20 ADP + 20 Phosphate  (cytosol)

17. Biomass Reaction (biomass_GmPos)
   0.4 Protein biosynthesis + 0.15 RNA transcription + 0.05 DNA replication + 0.05 Lipid + 0.2 Cell Wall polymer + 0.2 Cofactor Pool + 20 H2O + 20 ATP -> Biomass + 20 ADP + 20 Phosphate  (cytosol)

18. Hydrogen Sulfide Nadp Oxidoreductase (rxn31408_c)
   3 H2O + NADP + H2S <-> NADPH + 5 H+ + Sulfite  (cytosol)

19. Malate Oxidase (rxn20161_c), EC 1.1.3.3
   O2 + L-Malate -> H2O2 + Oxaloacetate  (cytosol)
   Genes: hhm:BN341_16930

20. ATP:adenylylsulfate 3'-phosphotransferase (rxn03372_c), EC 2.7.1.25
   Adenylylselenate + ATP <-> 3'-Phosphoadenylylselenate + ADP + H+  (cytosol)
   Genes: cad:Curi_c25190 or bra:BRADO1063 or mro:MROS_0864 or azz:DEW08_13305

21. [enzyme]-S-sulfanylcysteine:tRNA-uridine sulfurtransferase(ATP-hydrolysing) (rxn14132_c), EC 2.8.1.4
   tRNA uridine + C15812 + ATP <-> tRNA containing s2U + C15811 + PPi + AMP  (cytosol)
   Genes: hbi:HBZC1_03750 or hhm:BN341_15510

22. UDP-N-acetyl-D-glucosamine:protein-O-beta-N-acetyl-D-glucosaminyl transferase (rxn16520_c), EC 2.4.1.255
   [Protein]-L-serine + UDP-N-acetylglucosamine <-> [Protein]-3-O-(N-acetyl-D-glucosaminyl)-L-serine + UDP  (cytosol)
   Genes: mana:MAMMFC1_02625

23. Plastoquinol:oxidized-plastocyanin oxidoreductase (rxn12059_c), EC 1.10.9.1
   Plastoquinol-9 + 2 Oxidized plastocyanin <-> Plastoquinone A + 2 Reduced plastocyanin + 2 H+  (cytosol)
   Genes: gbm:Gbem_1088

24. Plastoquinol:oxidized-plastocyanin oxidoreductase (rxn11995_c), EC 1.10.9.1
   Plastoquinol-1 + 2 Oxidized plastocyanin <-> Plastoquinone-1 + 2 H+ + 2 Reduced plastocyanin  (cytosol)
   Genes: gbm:Gbem_1088

25. N-Acetylmuramoyl-Ala amidohydrolase (rxn02875_c), EC 3.5.1.28
   N-Acetylmuramoyl-Ala + H2O <-> N-Acetyl-D-muramoate + L-Alanine  (cytosol)
   Genes: hhm:BN341_10960 or cth:Cthe_0605

26. Nicotinate Nucleotide Pyrophosphate Phosphoribosyltransferase Carboxylating (rxn31437_c)
   3 Quinolinate + H+ + 5 PRPP -> 13 CO + 6 PPi + 3 Nicotinate ribonucleotide  (cytosol)
   Genes: hbi:HBZC1_11640

27. (5-L-Glutamyl)-Peptide:Se-Methylselenocysteine 5-Glutamyltransferase (rxn06817_c), EC 2.3.2.2
   Se-Methylselenocysteine + (5-L-Glutamyl)-peptide <-> 5-L-Glutamyl-Se-methylselenocysteine + Peptide  (cytosol)
   Genes: hhm:BN341_4310

28. gamma-glutamyltranspeptidase family protein (rxn31675_c), EC 2.3.2.2
   Leukotriene C4 + H2O <-> LTD4 + 2-Aminoglutaric acid  (cytosol)
   Genes: hhm:BN341_4310

29. Gamma Glutamyl Beta Aminopropiononitrile Amidohydrolase (rxn31443_c)
   2-Aminoglutaric acid + H+ + L-3-Cyanoalanine -> gamma-Glutamyl-3-aminopropiononitrile + H2O + CO2  (cytosol)
   Genes: hhm:BN341_4310

30. 4-Carboxy-4-hydroxy-2-oxoadipate hydro-lyase (rxn03272_c), EC 4.2.1.80
   4-Carboxy-4-hydroxy-2-oxoadipate <-> 4-Carboxy-2-oxo-3-hexenedioate + H2O  (cytosol)
   Genes: ebw:BWG_0239

31. dTDPglucose 4-epimerase (rxn32605_c), EC 5.1.3.2
   dTDPglucose <-> dTDP-galactose  (cytosol)
   Genes: src:M271_02920 or hhm:BN341_13480

32. CTP:tRNA cytidylyltransferase (rxn16221_c), EC 2.7.7.72
   tRNA with a 3' cytidine + CTP <-> tRNA with a 3' CC + PPi + H+  (cytosol)
   Genes: hbi:HBZC1_05100

33. ATP:tRNA adenylyltransferase (rxn16223_c), EC 2.7.7.72
   tRNA with a 3' CC + ATP <-> tRNA with a 3' CCA end + PPi + H+  (cytosol)
   Genes: hbi:HBZC1_05100

34. Methanol Hydrogen Peroxide Oxidoreductase (rxn31397_c), EC 1.11.1.21, 1.11.1.6, 1.11.1.7
   Methanol + H2O2 -> 2 H2O + Formaldehyde  (cytosol)
   Genes: hfe:HFELIS_15140

35. Histidinol dehydrogenase (rxn28381_c), EC 1.1.1.23
   H2O + 2 NAD + L-Histidinol <-> 2 NADH + 3 H+ + L-Histidine  (cytosol)
   Genes: tpi:TREPR_3204

36. 2-dehydro-L-idonate:NADP+ 5-oxidoreductase (rxn15833_c), EC 1.1.1.274
   2-Dehydro-D-galactonate + NADP <-> 2,5-diketo-D-gluconate + NADPH + H+  (cytosol)
   Genes: hhm:BN341_5410

37. Atp:L-Selenomethione S-Adenosyltransferase (rxn03264_c), EC 2.5.1.6
   H2O + ATP + Selenomethionine <-> Se-Adenosylselenomethionine + Phosphate + PPi + H+  (cytosol)
   Genes: hbi:HBZC1_04190

38. glutathione-disulfide reductase (rxn34789_c), EC 1.8.1.7
   NADH + H+ + Oxidized glutathione <-> NAD + 2 GSH  (cytosol)
   Genes: llm:llmg_2331

39. Udp-N-Acetyl-D-Galactosamine:D-Glucuronyl-N-Acetyl-1,3-Beta-D-Galactosaminylproteoglycan Beta-1,4-N-Acetylgalactosaminyltransferase (rxn06741_c), EC 2.4.1.175
   D-Glucuronyl-N-acetyl-1,3-beta-D-galactosaminylproteoglycan + UDP-N-acetyl-D-galactosamine <-> N-Acetyl-beta-D-galactosaminyl-1,4-beta-D-glucuronyl-N-acetyl-1,3- beta-D-galactosaminylproteoglycan + UDP  (cytosol)
   Genes: pul:NT08PM_0488

40. Alpha-D-Glucuronate:N-Acetyl-Beta-D-Galactosaminyl-(1->4)-Beta-D-Glucuronosyl-Proteoglycan 3-Beta-Glucuronosyltransferase (rxn07241_c), EC 2.4.1.226
   N-Acetyl-beta-D-galactosaminyl-(1->4)-beta-D- glucuronosylproteoglycan + UDPglucuronate <-> beta-D-Glucuronosyl-(1->3)-N-acetyl-beta-D-galactosaminyl-(1->4)- beta-D-glucuronosylproteoglycan + UDP  (cytosol)
   Genes: pul:NT08PM_0488

41. Aconitate Hydratase, Glyoxysome (rxn35518_c), EC 4.2.1.3
   Citrate <-> Isocitrate  (cytosol)
   Genes: hfe:HFELIS_02910

42. NADH:(quinone-acceptor) oxidoreductase (rxn06429_c), EC 1.6.5.2
   Vitamin K + NADH + H+ <-> Reduced Vitamin K + NAD  (cytosol)
   Genes: bcz:BCE33L3128

43. 4-(phosphonooxy)threonine:NAD oxidoreductase (rxn11663_c), EC 1.1.1.262
   NAD + 4-(Phosphonooxy)-threonine -> NADH + CO2 + 3-Amino-2-oxopropyl phosphate  (cytosol)
   Genes: hfe:HFELIS_08230

44. Acylphosphatase (rxn34191_c), EC 3.6.1.7
   H2O + 1,3-Bisphospho-D-glycerate -> Phosphate + H+ + 3-Phosphoglycerate  (cytosol)
   Genes: kol:Kole_0583

45. ATP:N-acetyl-D-glucosamine 1-phosphotransferase (rxn15882_c), EC 2.7.1.162
   N-Acetyl-beta-D-glucosamine + ATP <-> 2-acetamido-2-deoxy-1-O-phosphonato-alpha-D-glucopyranose + ADP + H+  (cytosol)
   Genes: aak:AA2016_0761

46. 4-Aminobenzoate Hydroxylase (rxn18920_c), EC 1.14.13.27
   NADH-P-OR-NOP + O2 + 2 H+ + ABEE <-> p-Aminophenol + NAD(P)+ + H2O + CO2  (cytosol)

47. rxn11036 (rxn11036_c)
   Dimethylacryloyl-CoA + H2O + ATP + CO2 -> 3-Methylglutaconyl-CoA + ADP + Phosphate + 2 H+  (cytosol)

48. diacylglycerol kinase (n-C14:0) (rxn08295_c), EC 2.7.1.107
   1,2-Diacyl-sn-glycerol ditetradecanoyl + ATP <-> 1,2-ditetradecanoyl-sn-glycerol 3-phosphate + ADP  (cytosol)

49. CDP-Diacylglycerol pyrophostatase (n-C14:0) (rxn08200_c), EC 3.6.1.26
   CDP-1,2-ditetradecanoylglycerol + H2O <-> CMP + H+ + 1,2-ditetradecanoyl-sn-glycerol 3-phosphate  (cytosol)

50. Phospholipase A1 (phosphatidate, n-C14:0) (periplasm) (rxn09124_c), EC 3.1.1.32
   H2O + 1,2-ditetradecanoyl-sn-glycerol 3-phosphate <-> Myristic acid + 2-tetradecanoyl-sn-glycerol 3-phosphate + H+  (cytosol)

51. Lysophospholipase L2 (2-acylglycerophosphotidate, n-C14:0) (rxn08818_c), EC 3.1.1.5
   H2O + 2-tetradecanoyl-sn-glycerol 3-phosphate <-> 2 H+ + Glycerol-3-phosphate + Myristic acid  (cytosol)

52. Lysophospholipase L2 (2-acylglycerophosphotidate, n-C16:0) (rxn08820_c), EC 3.1.1.5
   2-hexadecanoyl-sn-glycerol 3-phosphate + H2O <-> Palmitate + 2 H+ + Glycerol-3-phosphate  (cytosol)

53. Phosphatidylglycerol synthase (n-C18:0) (rxn09113_c), EC 2.7.8.5
   CDP-1,2-dioctadecanoylglycerol + Glycerol-3-phosphate <-> CMP + Phosphatidylglycerophosphate dioctadecanoyl  (cytosol)

54. phosphatidylglycerol phosphate phosphatase (n-C18:0) (rxn09106_c), EC 3.1.3.27
   Phosphatidylglycerophosphate dioctadecanoyl + H2O <-> Phosphatidylglycerol dioctadecanoyl + Phosphate + H+  (cytosol)

55. Lipid composition (lipid_rxn)
   0.005 Phosphatidylglycerophosphate ditetradecanoyl + 0.005 Phosphatidylglycerophosphate dihexadecanoyl + 0.005 Diglucosyl-1,2 dipalmitoylglycerol + 0.005 Phosphatidylglycerol dioctadecanoyl + 0.005 Diglucosyl-1,2 dimyristoylglycerol + 0.005 Monoglucosyl-1,2 dipalmitoylglycerol + 0.005 Monoglucosyl-1,2 dimyristoylglycerol -> Lipid  (cytosol)

56. Lysophospholipase L1 (2-acylglycerophosphotidate, n-C18:0) (periplasm) (rxn08801_c), EC 3.1.1.5
   H2O + 1-octadecanoyl-sn-glycerol 3-phosphate <-> H+ + Glycerol-3-phosphate + ocdca  (cytosol)

57. Phosphatidylglycerol synthase (n-C14:0) (rxn09109_c), EC 2.7.8.5
   Glycerol-3-phosphate + CDP-1,2-ditetradecanoylglycerol <-> CMP + Phosphatidylglycerophosphate ditetradecanoyl  (cytosol)

58. Phosphatidylglycerol synthase (n-C16:0) (rxn09111_c), EC 2.7.8.5
   Glycerol-3-phosphate + CDP-1,2-dihexadecanoylglycerol <-> CMP + Phosphatidylglycerophosphate dihexadecanoyl  (cytosol)

59. Phospholipase A2 (phosphatidate, n-C18:0) (periplasm) (rxn09149_c), EC 3.1.1.4
   1,2-dioctadecanoyl-sn-glycerol 3-phosphate + H2O <-> ocdca + 1-octadecanoyl-sn-glycerol 3-phosphate + 2 H+  (cytosol)

60. Phospholipase A1 (phosphatidate, n-C16:0) (periplasm) (rxn09126_c), EC 3.1.1.32
   H2O + 1,2-dihexadecanoyl-sn-glycerol 3-phosphate <-> H+ + Palmitate + 2-hexadecanoyl-sn-glycerol 3-phosphate  (cytosol)

61. Teichoic acid biosynthesis (teichoicacid_rxn)
   N-Acetyl-beta-D-mannosaminyl-1,4-N-acetyl-D- glucosaminyldiphosphoundecaprenol + CDPglycerol -> CMP + Teichoic acid  (cytosol)

62. Gram positive cell wall biosynthesis (GmPos_cellwall)
   0.05 Teichoic acid + 1.5 generic peptidoglycan (mass) -> Cell Wall polymer  (cytosol)

63. rxn40643_c, EC 1.14.14.47
   3 Reduced-flavodoxins + 4 O2 + 2 L-Arginine + 4 H+ <-> 2 Citrulline + 2 NO + 3 Oxidized-flavodoxins + 4 H2O  (cytosol)

64. Nitrite:Nitrite Oxidoreductase (rxn16597_c), EC 1.7.6.1
   3 Nitrite <-> H2O + H+ + Nitrate + 2 NO  (cytosol)

65. Nitrite:(acceptor) oxidoreductase (rxn14173_c), EC 1.7.99.4
   H2O + Nitrite + 2 Cytochrome c3+ <-> 3 H+ + 2 Cytochrome c2+ + Nitrate  (cytosol)
   Genes: hbi:HBZC1_08800

66. Cytochrome C Oxidase (rxn33884_c), EC 1.7.2.1, 1.9.3.1
   O2 + 4 H+ + 4 Cytochrome c2+ <-> 2 H2O + 4 Cytochrome c3+  (cytosol)
   Genes: bthl:BG87_117 or kzo:NCTC404_00170 or nca:Noca_1623 or hhy:Halhy_4875

67. Ferrocytochrome C Oxygen Oxidoreductase (rxn31385_c)
   3 O2 + 12 H+ + 4 Cytochrome c2+ <-> 6 H2O + 4 Cytochrome c3+  (cytosol)

68. palmitoyl-UDP-glucosyltransferase (monoglucosyl) (rxn10280_c)
   1,2-Diacyl-sn-glycerol dihexadecanoyl + UDP-glucose <-> Monoglucosyl-1,2 dipalmitoylglycerol + UDP  (cytosol)

69. palmitoyl-UDP-glucosyltransferase (diglucosyl) (rxn10271_c)
   UDP-glucose + Monoglucosyl-1,2 dipalmitoylglycerol <-> UDP + Diglucosyl-1,2 dipalmitoylglycerol  (cytosol)

70. L-Aspartate:ammonia ligase (ADP-forming) (rxn00339_c), EC 6.3.1.4
   ATP + NH3 + L-Aspartate -> L-Asparagine + ADP + Phosphate + H+  (cytosol)

71. Fatty acid oxidation (tetradecanoate) (rxn10105_c)
   6 NADH + PPi + AMP + 7 Acetyl-CoA + 7 H+ + 6 FADH2 -> 6 H2O + ATP + 6 NAD + 7 CoA + 6 FAD + Myristic acid  (cytosol)

72. Methenyltetrahydrofolate cyclohydrolase (rxn34053_c), EC 3.5.4.9
   H2O + 5-Methyltetrahydrofolate -> 4 H+ + 10-Formyltetrahydrofolate  (cytosol)

73. protoporphyrinogen oxidase anaerobic (rxn13893_c)
   ProtoporphyrinogenIX <-> 6 H+ + Protoporphyrin  (cytosol)

74. protoporphyrinogen oxidase (anaerobic) (rxn09180_c), EC 1.3.3.4
   3 Fumarate + ProtoporphyrinogenIX <-> 3 Succinate + Protoporphyrin  (cytosol)

75. CDP-Diacylglycerol pyrophostatase (n-C16:0) (rxn08202_c), EC 3.6.1.26
   CDP-1,2-dihexadecanoylglycerol + H2O <-> 1,2-dihexadecanoyl-sn-glycerol 3-phosphate + CMP + H+  (cytosol)

76. diacylglycerol kinase (n-C16:0) (rxn34879_c), EC 2.7.1.107
   ATP + 1,2-Diacyl-sn-glycerol dihexadecanoyl <-> ADP + 1,2-dihexadecanoyl-sn-glycerol 3-phosphate  (cytosol)

77. alcohol dehydrogenase [NAD(P)+] (rxn35958_c), EC 1.1.1.71
   NAD + H+ + Fenchyl alcohol <-> (R)-(+)-Citronellal + NADH  (cytosol)

78. Aldehyde Dehydrogenase [Nad(P)+] (rxn36480_c), EC 1.2.1.5
   H2O + NAD + (R)-(+)-Citronellal <-> Decanoate + NADH  (cytosol)

79. Fatty acid oxidation (n-C16:0) (rxn10104_c)
   7 NADH + PPi + AMP + 8 Acetyl-CoA + 8 H+ + 7 FADH2 -> 7 H2O + ATP + 7 NAD + 8 CoA + 7 FAD + Palmitate  (cytosol)

80. Peptidoglycan synthesis (peptidoglycan_rxn)
   Undecaprenyl-diphospho-N-acetylmuramoyl-(N-acetylglucosamine)-L-alanyl-gamma-D-glutamyl-L-lysyl-D-alanyl-D-alanine + Undecaprenyl-diphospho-N-acetylmuramoyl--N-acetylglucosamine-L-ala-D-glu-meso-2-6-diaminopimeloyl-D-ala-D-ala + 4 ATP + H2O -> generic peptidoglycan (mass) + Bactoprenyl diphosphate + 0.5 D-Alanine + 4 ADP + 4 Phosphate  (cytosol)

81. Fatty acid oxidation (octadecanoate) (rxn10106_c)
   8 NADH + PPi + AMP + 9 Acetyl-CoA + 9 H+ + 8 FADH2 -> 8 H2O + ATP + 8 NAD + 9 CoA + 8 FAD + ocdca  (cytosol)

82. myristoyl-UDP-glucosyltransferase (monoglucosyl) (rxn10281_c)
   UDP-glucose + 1,2-Diacyl-sn-glycerol ditetradecanoyl <-> UDP + Monoglucosyl-1,2 dimyristoylglycerol  (cytosol)

83. myristoyl-UDP-glucosyltransferase (diglucosyl) (rxn10272_c)
   Monoglucosyl-1,2 dimyristoylglycerol + UDP-glucose <-> Diglucosyl-1,2 dimyristoylglycerol + UDP  (cytosol)

84. RNA transcription (rna_rxn)
   0.5 CTP + 0.5 UTP + 2 ATP + 0.5 GTP + H2O -> RNA transcription + 2 ADP + 2 Phosphate + PPi  (cytosol)

85. CDP-Diacylglycerol pyrophostatase (n-C18:0) (rxn08204_c), EC 3.6.1.26
   CDP-1,2-dioctadecanoylglycerol + H2O <-> CMP + H+ + 1,2-dioctadecanoyl-sn-glycerol 3-phosphate  (cytosol)

86. Sodium Pump (rxn18910_c), EC 3.6.3.9, 7.2.2.l
   H2O [extracellular] + ATP [cytosol] + 2 K+ [extracellular] + 3 Na+ [extracellular] <-> 2 K+ [cytosol] + 3 Na+ [cytosol] + ADP [cytosol] + Phosphate [cytosol] + H+ [cytosol]

87. Cofactor Pool (cofactor_rxn)
   0.005 BIOT + 0.005 PAN + 0.005 Pyridoxol + 0.005 Folate + 0.005 Nicotinamide + 0.005 ABEE + 0.005 Riboflavin + 0.005 Thiamin + 0.005 Co2+ + 0.005 Mn2+ + 0.005 Mg + 0.005 Na+ + 0.005 Ca2+ + 0.005 Fe2+ + 0.005 K+ + 0.005 Cl- + 0.005 Acetyl-CoA + 0.0005 CoA + 0.0005 FAD + 0.005 NAD + 0.005 NADH + 0.005 NADP + 0.005 NADPH + 0.005 ATP + 0.005 ADP + 0.5 Phosphate + 0.005 PPi + 0.005 GTP + 0.005 GDP -> Cofactor Pool  (cytosol)

88. DNA replication (dna_rxn)
   dATP + 0.5 dCTP + TTP + 0.5 dGTP + 4 ATP + H2O -> DNA replication + 4 ADP + 4 Phosphate + PPi  (cytosol)

89. Acetyl-Coa Carboxylase (Biotin-Dependent) (rxn34705_c), EC 6.4.1.2
   Carboxybiotin-carboxyl-carrier protein + Acetyl-CoA <-> Holo-[carboxylase] + Malonyl-CoA  (cytosol)
   Genes: hhm:BN341_18720 or hhm:BN341_6540

90. fatty acid synthase (n-C8:0), lumped reaction (rxn09420_c)
   6 NADPH + Acetyl-CoA + 8 H+ + 3 Malonyl-CoA -> octanoate + 2 H2O + 6 NADP + 4 CoA + 3 CO2  (cytosol)

91. fatty acid synthase (n-C10:0) (rxn09443_c)
   2 NADPH + 3 H+ + Malonyl-CoA + octanoate -> H2O + 2 NADP + CoA + CO2 + Decanoate  (cytosol)

92. biotin carboxylase (rxn34708_c), EC 6.3.4.14
   ATP + H2CO3 + Holo-[carboxylase] <-> ADP + Phosphate + H+ + Carboxybiotin-carboxyl-carrier protein  (cytosol)
   Genes: hhm:BN341_7120

Genes: hbi:HBZC1_08800, sks:FCN78_13890, zdf:AN401_00140, mad:HP15_p187g91, amal:I607_15875, cja:CJA_3714, dal:Dalk_2742, kst:KSMBR1_2007, ran:Riean_R0027, hhm:BN341_18720, hhm:BN341_6540, psf:PSE_3210, hbi:HBZC1_06140, bthl:BG87_117, kzo:NCTC404_00170, nca:Noca_1623, hhy:Halhy_4875, hhm:BN341_4450, hfe:HFELIS_09240, hfe:HFELIS_09220, hfe:HFELIS_09230, hbi:HBZC1_15800, lagg:B0E33_10030, vbs:EGM51_15505, gen:GM3709_169, baci:B1NLA3E_07940, vbh:CMV30_08950, tai:Taci_0355, dwd:DSCW_56680, paco:AACT_2886, gpi:GPICK_00345, barc:AOA65_1904, atm:ANT_22050, emi:Emin_1130, shi:Shel_18590, hfe:HFELIS_01410, hpys:HPSA20_0125, hhm:BN341_16930, cad:Curi_c25190, bra:BRADO1063, mro:MROS_0864, azz:DEW08_13305, hbi:HBZC1_03750, hhm:BN341_15510, mana:MAMMFC1_02625, gbm:Gbem_1088, hhm:BN341_10960, cth:Cthe_0605, hbi:HBZC1_11640, hhm:BN341_4310, ebw:BWG_0239, src:M271_02920, hhm:BN341_13480, hbi:HBZC1_05100, hfe:HFELIS_15140, hhm:BN341_7120, tpi:TREPR_3204, hhm:BN341_5410, hbi:HBZC1_04190, llm:llmg_2331, pul:NT08PM_0488, hfe:HFELIS_02910, bcz:BCE33L3128, hfe:HFELIS_08230, kol:Kole_0583, aak:AA2016_0761